One subsystem of 106588.0 (lanl/friendlyNets), a genome-scale metabolic model of Pseudoflavonifractor capillosus: 8 reactions and 8 genes.
The model file names no subsystems; reactions are grouped by the subsystem or pathway that their identifiers have in BiGG, VMH, KEGG or MetaCyc, so a group may be only a fragment of its pathway.

reaction | equation | compartment | EC | gene rule | PMID
ATP:D-xylulose 5-phosphotransferase | D-Lyxulose + ATP -> D-Xylulose5-phosphate + ADP + H+ | cytosol | 2.7.1.17 | MBM6681333.1 | -
L-ribulose-5-phosphate 4-epimerase | L-ribulose-5-phosphate <-> D-Xylulose5-phosphate | cytosol | 5.1.3.4 | MBM6679404.1 | -
ATP:D-ribulose 5-phosphotransferase | D-Ribulose + ATP -> D-Ribulose5-phosphate + ADP + H+ | cytosol | 2.7.1.16, 2.7.1.47 | MBM6679402.1 | -
D-Mannonate:NAD+ 5-oxidoreductase | D-Mannonate + NAD <-> D-Fructuronate + NADH + H+ | cytosol | 1.1.1.57 | MBM6681343.1 | -
L-Arabitol:NADP+ 1-oxidoreductase | L-Lyxitol + NADP <-> NADPH + H+ + L-Arabinose | cytosol | 1.1.1.21 | MBM6679643.1 or MBM6682038.1 | -
L-Arabinose aldose-ketose-isomerase | L-Arabinose <-> L-Ribulose | cytosol | 5.3.1.4 | MBM6679403.1 | -
ATP:L-ribulose 5-phosphotransferase | ATP + L-Ribulose -> ADP + H+ + L-ribulose-5-phosphate | cytosol | 2.7.1.16 | MBM6679402.1 | -
D-mannonate hydro-lyase | D-Mannonate -> H2O + 2-keto-3-deoxygluconate | cytosol | 4.2.1.8 | MBM6681344.1 | -

Subsystem: Pentose and glucuronate interconversions